One subsystem of Lactobacillus sp. UMNPBX16 (Tjmoutinho/Lactobacillus), a genome-scale metabolic model of Lactobacillus sp. UMNPBX16: 7 reactions and 7 genes.
The model file names no subsystems; reactions are grouped by the subsystem or pathway that their identifiers have in BiGG, VMH, KEGG or MetaCyc, so a group may be only a fragment of its pathway.

- NAD + Sorbitol 6-phosphate ⇌ NADH + H+ + D-fructose-6-phosphate in the cytosol. D-sorbitol-6-phosphate:NAD 2-oxidoreductase (EC 1.1.1.140), encoded by 2042031_._3_._peg_._1213 or 2042031_._3_._peg_._1213.
- ATP + L-Fucose ⇌ ADP + H+ + L-Fucose 1-phosphate in the cytosol. ATP:6-deoxy-L-galactose 1-phosphotransferase (EC 2.7.1.52), encoded by 2042031_._3_._peg_._570.
- ATP + D-Fructose ⇌ ADP + H+ + D-fructose-1-phosphate in the cytosol. ATP:D-fructose 1-phosphotransferase (EC 2.7.1.3), encoded by 2042031_._3_._peg_._685.
- ATP + D-fructose-1-phosphate ⇌ ADP + H+ + D-fructose-1,6-bisphosphate in the cytosol. ATP:D-fructose-1-phosphate 6-phosphotransferase (EC 2.7.1.56), encoded by 2042031_._3_._peg_._570 or 2042031_._3_._peg_._1374.
- D-fructose-1-phosphate ⇌ Glycerone-phosphate + D-Glyceraldehyde in the cytosol. D-Fructose 1-phosphate D-glyceraldehyde-3-phosphate-lyase (EC 4.1.2.13), encoded by 2042031_._3_._peg_._1433.
- L-Rhamnulose 1-phosphate ⇌ Glycerone-phosphate + L-Lactaldehyde in the cytosol. L-Rhamnulose-1-phosphate lactaldehyde-lyase (EC 4.1.2.19), encoded by 2042031_._3_._peg_._476.
- ATP + D-Glyceraldehyde ⇌ ADP + H+ + Glyceraldehyde3-phosphate in the cytosol. ATP:D-glyceraldehyde 3-phosphotransferase (EC 2.7.1.28), encoded by 2042031_._3_._peg_._276.

Subsystem: Fructose and mannose metabolism